blankName (kaist-sbml/BtaSBML2964): Serotonin and melatonin biosynthesis
Organism: Homo sapiens
19 reactions and 49 genes.

1. L-tryptophan,tetrahydrobiopterin:oxygen oxidoreductase(5-hydroxylating) (MAR04537), EC 1.14.16.4
   O2 + tetrahydrobiopterin + tryptophan → 4alpha-hydroxytetrahydrobiopterin + 5-hydroxy-L-tryptophan  (cytosol)
   Genes: TPH1 or TPH2
   KEGG R07213; MetaNetX MNXR107187

2. MAR04549, EC 2.8.2.-
   6-hydroxymelatonin-sulfate + H+ ⇌ 6-hydroxymelatonin + sulfite  (cytosol)
   Genes: GAL3ST2 or UST or CHST9 or CHST6 or HS6ST1 or CHST7 or NDST4 or CHST8 or NDST1 or SULT1B1 or SULT1C4 or SULT4A1 or HS2ST1 or GAL3ST4 or GAL3ST3 or HS6ST3 or SULT1C2 or CHST4 or CHST2 or NDST2 or CHST10 or HS6ST2

3. melatonin,NADPH---hemoprotein reductase:oxygen oxidoreductase (MAR04548), EC 1.14.14.1
   6-hydroxymelatonin + H+ ⇌ hydroxide + melatonin  (cytosol)
   Genes: CYP1B1 or CYP1A1 or CYP1A2
   Evidence: PMID 12044950
   KEGG R03629; MetaNetX MNXR103669, MNXR108309

4. MAR04552
   hydroxide + melatonin ⇌ melatonin radical  (cytosol)
   Evidence: PMID 12044950

5. MAR04553
   cyclic-3-hydroxymelatonin + H2O ⇌ hydroxide + melatonin radical  (cytosol)
   Evidence: PMID 12044950

6. melatonin:oxygen 2,3-dioxygenase (indole-decyclizing) (MAR04550), EC 1.13.11.52
   melatonin + O2 → formyl-N-acetyl-5-methoxykynurenamine  (cytosol)
   Genes: IDO1 or IDO2
   Evidence: PMID 12044950, 12044950
   KEGG R03628; MetaNetX MNXR101457, MNXR108308

7. MAR04551
   2 formyl-N-acetyl-5-methoxykynurenamine + H2O2 → CO2 + formate + H+ + 2 N-acetyl-5-methoxykynuramine  (cytosol)
   Evidence: PMID 12044950
   MetaNetX MNXR103674

8. MAR04554
   6-hydroxy-1,2,3,4-tetrahydro-beta-carboline + H2O ⇌ formaldehyde + serotonin  (cytosol)
   Evidence: PMID 8891913
   MetaNetX MNXR103616

9. acetyl-CoA:aralkylamine N-acetyltransferase (MAR04546), EC 2.3.1.87
   acetyl-CoA + serotonin → CoA + H+ + N-acetyl-serotonin  (cytosol)
   Genes: AANAT [LOC112442710]
   KEGG R02911

10. S-adenosyl-L-homocysteine:N-acetylserotonin O-methyltransferase (MAR04547), EC 2.1.1.4
   N-acetyl-serotonin + SAM → H+ + melatonin + SAH  (cytosol)
   Genes: ASMT
   KEGG R03130

11. S-Adenosyl-L-methionine:amine N-methyltransferase (MAR04555), EC 2.1.1.49
   SAM + serotonin → H+ + N-methylserotonin + SAH  (cytosol)
   Genes: INMT
   KEGG R02910; MetaNetX MNXR107820

12. S-Adenosyl-L-methionine:amine N-methyltransferase (MAR04556), EC 2.1.1.49
   N-methylserotonin + SAM ⇌ bufotenine + 2 H+ + SAH  (cytosol)
   Genes: INMT
   KEGG R08537; MetaNetX MNXR112078

13. 5-hydroxytryptamine:oxygen 2,3-dioxygenase (indole-decyclizing) (MAR04557), EC 1.13.11.52
   O2 + serotonin → formyl-5-hydroxykynurenamine  (cytosol)
   Genes: IDO1 or IDO2
   KEGG R02909; MetaNetX MNXR107819

14. 5-Hydroxytryptamine:oxygen oxidoreductase(deaminating)(flavin-containing) (MAR04558), EC 1.4.3.4
   H2O + O2 + serotonin → 5-hydroxyindoleacetaldehyde + H+ + H2O2 + NH3  (cytosol)
   Genes: MAOA or MAOB
   KEGG R02908; MetaNetX MNXR95082

15. 5-Hydroxyindoleacetaldehyde:NAD+ oxidoreductase (MAR04559), EC 1.2.1.3
   5-hydroxyindoleacetaldehyde + H2O + NAD+ → 5-hydroxyindoleacetate + 2 H+ + NADH  (cytosol)
   Genes: ALDH7A1 or ALDH1B1 or ALDH3A2 or ALDH9A1 or ALDH2
   Evidence: PMID 8155713, 8605195
   KEGG R04903; MetaNetX MNXR109205, MNXR95081

16. S-Adenosyl-L-methionine:N-acetylserotonin O-methyltransferase (MAR04564), EC 2.1.1.4
   5-hydroxyindoleacetate + SAM → 5-methoxyindoleacetate + H+ + SAH  (cytosol)
   Genes: ASMT
   KEGG R04905; MetaNetX MNXR109207

17. 5-hydroxyindoleacetaldehyde:oxygen oxidoreductase (MAR04560), EC 1.2.3.1
   5-hydroxyindoleacetaldehyde + H2O + O2 → 5-hydroxyindoleacetate + H+ + H2O2  (cytosol)
   Genes: AOX1
   Evidence: PMID 11569919, 16143537
   KEGG R04904; MetaNetX MNXR109206, MNXR95080

18. MAR04561, EC 1.1.1.1
   5-hydroxyindoleacetaldehyde + H+ + NADPH ⇌ 5-hydroxytryptophol + NADP+  (cytosol)
   Genes: ADH1C or ADH5 or ADH4 or ADH6 or ADHFE1 or ADH7
   Evidence: PMID 10336614, 10336614, 10336614
   MetaNetX MNXR103537

19. MAR04563, EC 2.1.1.6
   5-hydroxytryptophol + SAM → 5-methoxytryptophol + H+ + SAH  (cytosol)
   Genes: COMT or LRRC51 or TOMT
   Evidence: PMID 7743212, 11821057
   MetaNetX MNXR103698